AGORA 1.03 Burkholderia cepacia GG4: Reactions with no subsystem
Organism: Burkholderia cepacia GG4
20 reactions and 47 genes.

1. ATP synthase (four protons for one ATP) (ATPS4)
   ADP [cytosol] + 4 H+ [extracellular space] + phosphate [cytosol] => ATP [cytosol] + H2O [cytosol] + 3 H+ [cytosol]
   Genes: 1009846.3.peg.102 and 1009846.3.peg.103 and 1009846.3.peg.104 and 1009846.3.peg.105 and 1009846.3.peg.106 and 1009846.3.peg.107 and 1009846.3.peg.108 and 1009846.3.peg.109

2. cytochrome oxidase bd (ubiquinol-8: 2 protons) (CYTBD)
   2 H+ [cytosol] + 0.5 O2 [cytosol] + Ubiquinol-8 [cytosol] => H2O [cytosol] + 2 H+ [extracellular space] + Ubiquinone-8 [cytosol]
   Genes: 1009846.3.peg.3208 and 1009846.3.peg.3209 and 1009846.3.peg.3210

3. menaquinol oxidase (7:2 protons) (CYTB_B3)
   4 H+ [cytosol] + Menaquinol 7 [cytosol] + 0.5 O2 [cytosol] => H2O [cytosol] + 4 H+ [extracellular space] + Menaquinone 7 [cytosol]
   Genes: g.23290.CDS.1507 and g.23290.CDS.948 and unknown gene and g.23290.CDS.1810

4. formate dehydrogenase (quinone-8: 2 protons) (FDH2), EC 1.2.2.1
   Formate [cytosol] + 3 H+ [cytosol] + Ubiquinone-8 [cytosol] => CO2 [cytosol] + 2 H+ [extracellular space] + Ubiquinol-8 [cytosol]
   Genes: (g.23290.CDS.5774 or g.23290.CDS.5626 or g.23290.CDS.5510) and unknown genes and g.23290.CDS.5875 and unknown genes and g.23290.CDS.5056

5. FMNH2-dependent monooxygenase (FDMO), EC 1.14.14.5
   Reduced FMN + Isethionic acid + O2 => FMN + glycolaldehyde + H2O + H+ + Sulfite  (cytosol)
   Genes: g.23290.CDS.2727 or g.23290.CDS.4133 or g.23290.CDS.4602

6. FMNH2-dependent monooxygenase (methanesulfonate) (FDMO2), EC 1.14.14.34, 1.14.14.5, 1.14.14.
   Reduced FMN + methanesulfonate + O2 => formaldehyde + FMN + H2O + H+ + Sulfite  (cytosol)
   Genes: g.23290.CDS.2727 or g.23290.CDS.4133 or g.23290.CDS.4602

7. FMNH2-dependent monooxygenase (ethanesulfonate) (FDMO3)
   ethanesulfonate + Reduced FMN + O2 => acetaldehyde + FMN + H2O + H+ + Sulfite  (cytosol)
   Genes: g.23290.CDS.2727 or g.23290.CDS.4602 or g.23290.CDS.4133

8. FMNH2-dependent monooxygenase (butanesulfonate) (FDMO4), EC 1.14.14.5
   butanesulfonate + Reduced FMN + O2 => Butanal + FMN + H2O + H+ + Sulfite  (cytosol)
   Genes: g.23290.CDS.4133 or g.23290.CDS.4602 or g.23290.CDS.2727

9. FMN-dependent monooxygenase (hexanesulfonate) (FDMO5)
   Reduced FMN + hexanesulfonate + O2 => FMN + H2O + H+ + hexanal + Sulfite  (cytosol)
   Genes: g.23290.CDS.4133 or g.23290.CDS.4602 or g.23290.CDS.2727

10. FMNH2-dependent monooxygenase (sulfoacetate) (FDMO6)
   Reduced FMN + O2 + sulfoacetate => FMN + glyoxylate + H2O + H+ + Sulfite  (cytosol)
   Genes: g.23290.CDS.2727 or g.23290.CDS.4602 or g.23290.CDS.4133

11. ferredoxin oxidoreductase (FRDOr)
   Reduced ferredoxin + NADP+ <=> Oxidized ferredoxin + H+ + NADPH  (cytosol)
   Genes: g.23290.CDS.51

12. hydrogenase (ubiquinone-8: 2 protons) (HYD1)
   Hydrogen [cytosol] + 2 H+ [cytosol] + Ubiquinone-8 [cytosol] => 2 H+ [extracellular space] + Ubiquinol-8 [cytosol]
   Genes: unknown genes and (g.23290.CDS.191 or g.23290.CDS.5971) and unknown genes

13. NADH dehydrogenase (ubiquinone-8 ) (NADH5)
   H+ + NADH + Ubiquinone-8 => NAD+ + Ubiquinol-8  (cytosol)
   Genes: g.23290.CDS.5710 or g.23290.CDS.5183 or g.23290.CDS.3901

14. NADH dehydrogenase (ubiquinone-8 & 3.5 protons) (NADH6), EC 1.6.5.3
   4.5 H+ [cytosol] + NADH [cytosol] + Ubiquinone-8 [cytosol] => 3.5 H+ [extracellular space] + NAD+ [cytosol] + Ubiquinol-8 [cytosol]
   Genes: g.23290.CDS.1102 and g.23290.CDS.1237 and (g.23290.CDS.1532 or g.23290.CDS.1665) and g.23290.CDS.1224 and g.23290.CDS.1063 and g.23290.CDS.1626 and g.23290.CDS.1334 and g.23290.CDS.1243 and g.23290.CDS.1469 and g.23290.CDS.1881 and g.23290.CDS.1026 and g.23290.CDS.1676 and g.23290.CDS.1355 and g.23290.CDS.1533

15. NADH dehydrogenase (demethylmenaquinone-8 & 0 protons) (NADH9)
   2-Demethylmenaquinone 8 + H+ + NADH => 2-Demethylmenaquinol 8 + NAD+  (cytosol)
   Genes: g.23290.CDS.5710 or g.23290.CDS.5183 or g.23290.CDS.3901

16. nitrite Reductase (NADH) (NTRIR2x), EC 1.7.1.15, 1.7.1.4
   5 H+ + 3 NADH + Nitrite => 2 H2O + 3 NAD+ + Ammonium  (cytosol)
   Genes: (1009846.3.peg.4122 and 1009846.3.peg.4123) or (1009846.3.peg.5590 and 1009846.3.peg.5591)

17. Nitrite reductase (NADP) (NTRIR2y), EC 1.7.1.4
   5 H+ + 3 NADPH + Nitrite => 2 H2O + 3 NADP+ + Ammonium  (cytosol)
   Genes: (1009846.3.peg.4122 and 1009846.3.peg.4123) or (1009846.3.peg.5590 and 1009846.3.peg.5591)

18. cytochrome oxidase bd (menaquinol-8: 2 protons) (CYTBD2)
   2 H+ [cytosol] + Menaquinol 8 [cytosol] + 0.5 O2 [cytosol] => H2O [cytosol] + 2 H+ [extracellular space] + Menaquinone 8 [cytosol]
   Genes: 1009846.3.peg.3208 and 1009846.3.peg.3209 and 1009846.3.peg.3210

19. NADH dehydrogenase (menaquinone-8 & 0 protons) (NADH10)
   H+ + Menaquinone 8 + NADH => Menaquinol 8 + NAD+  (cytosol)
   Genes: g.23290.CDS.3901 or g.23290.CDS.5183 or g.23290.CDS.5710

20. biomass479
   0.0030965 10-Formyltetrahydrofolate + 0.0030965 2-Demethylmenaquinone 8 + 0.0030965 5-Methyltetrahydrofolate + 0.0030965 acyl carrier protein + 0.025011 Peptidoglycan polymer (n subunits) + 0.0030965 Adenosylcobalamin + 0.42793 L-alanine + 0.0030965 S-Adenosyl-L-methionine + 0.2467 L-argininium(1+) + 0.20083 L-asparagine + 0.20083 L-aspartate(1-) + 40.1102 ATP + 0.0030965 calcium(2+) + 0.0030965 Chloride + 0.010648 cardiolipin (tetraoctadecanoyl, n-C18:0) + 0.010648 cardiolipin (14-methyl-hexadecanoyl, anteiso-C17) + 0.010648 cardiolipin (15-methyl-hexadecanoyl, iso-C17) + 0.0030965 CoA + 0.0030965 Co2+ + 0.025011 core oligosaccharide lipid A + 0.084104 CTP + 0.0030965 Cu2+ + 0.076146 L-cysteine + 0.010673 dATP + 0.021363 dCTP + 0.021363 dGTP + DNA replication + 0.010673 dTTP + 0.0030965 FAD + 0.0030965 Fe2+ + 0.0030965 Fe3+ + 0.21909 L-glutamine + 0.21909 L-glutamate(1-) + 0.50987 Glycine + 0.0030965 Reduced glutathione + 0.13541 GTP + 35.5403 H2O + 0.079264 L-histidine + 0.2418 L-isoleucine + 0.0030965 potassium + 0.37539 L-leucine + 0.28544 L-lysinium(1+) + 0.1278 L-methionine + 0.0030965 magnesium + 0.0030965 Mn2+ + 0.0030965 Menaquinone 8 + 0.0030965 NAD+ + 0.0030965 NADP+ + 0.010648 phosphatidylethanolamine (dioctadecanoyl, n-C18:0) + 0.010648 Phosphatidylethanolamine (14-methyl-hexadecanoyl, anteiso-C17) + 0.010648 Phosphatidylethanolamine (15-methyl-hexadecanoyl, iso-C17) + 0.010648 Phosphatidylglycerol (dioctadecanoyl, n-C18:0) + 0.010648 Phosphatidylglycerol (14-methyl-hexadecanoyl, anteiso-C17) + 0.010648 Phosphatidylglycerol (15-methyl-hexadecanoyl, iso-C17) + 0.15452 L-phenylalanine + 0.0030965 Protoheme + 0.18435 L-proline + Protein biosynthesis + 0.0030965 Putrescine + 0.0030965 Pyridoxal 5-phosphate + 0.0030965 Ubiquinone-8 + 0.0030965 Riboflavin + RNA transcription + 0.17946 L-serine + 0.0030965 Siroheme + 0.0030965 sulfate + 0.0030965 Spermidine + 0.0030965 5,6,7,8-Tetrahydrofolate + 0.0030965 Thiamine diphosphate + 0.21107 L-threonine + 0.047202 L-tryptophan + 0.12068 L-tyrosine + 0.025011 Undecaprenyl diphosphate + 0.090832 UTP + 0.35223 L-valine + 0.0030965 Zinc => 0.025011 Peptidoglycan polymer (n-1 subunits) + 40 ADP + 0.0030965 apoprotein + Produced biomass + 0.0030965 Cobinamide + 0.0030965 5,6-Dimethylbenzimidazole + 40 H+ + 39.9969 phosphate + 0.48459 Diphosphate  (cytosol)